One subsystem of 2702.521 (emmamglass/bacterialvaginosis_interactions), a genome-scale metabolic model of Gardnerella vaginalis: 17 reactions and 24 genes.
The model file names no subsystems; reactions are grouped by the subsystem or pathway that their identifiers have in BiGG, VMH, KEGG or MetaCyc, so a group may be only a fragment of its pathway.
The model names genes by KEGG entries, such as gvg:HMPREF0421_20527. These are probably homologs, not this organism's own genes.

- L-Lactate + NAD <=> Pyruvate + NADH + H+ in the cytosol. (S)-Lactate:NAD+ oxidoreductase (EC 1.1.1.27), encoded by gvg:HMPREF0421_20527 or gva:HMPREF0424_0663.
- ADP + Phosphoenolpyruvate + H+ <=> ATP + Pyruvate in the cytosol. ATP:pyruvate 2-O-phosphotransferase (EC 2.7.1.40), encoded by gvh:HMPREF9231_0596.
- Pyruvate + TPP + H+ => CO2 + 2-Hydroxyethyl-ThPP in the cytosol. pyruvate dehydrogenase E1 component alpha subunit (EC 1.2.4.1, 2.2.1.6, 4.1.1.1), encoded by gvh:HMPREF9231_0674.
- 3-Phosphoglycerate <=> 2-Phospho-D-glycerate in the cytosol. 2-Phospho-D-glycerate 2,3-phosphomutase (EC 5.4.2.1, 5.4.2.11, 5.4.2.12), encoded by gvg:HMPREF0421_20538 or lpar:FAM21731_00345 or mib:UY43_C0001G0586 or bths:CNY62_11350 or bcho:BcFMB_06125.
- 2-Phospho-D-glycerate <=> H2O + Phosphoenolpyruvate in the cytosol. 14-3-2-protein (EC 4.2.1.11), encoded by gvg:HMPREF0421_20718.
- beta-D-Glucose + ATP <=> beta-D-Glucose 6-phosphate + ADP + H+ in the cytosol. Glucokinase (EC 2.7.1.1, 2.7.1.2), encoded by gvg:HMPREF0421_20897 or pmo:Pmob_0855 or gvg:HMPREF0421_20174.
- D-glucose-6-phosphate <=> beta-D-Glucose 6-phosphate in the cytosol. Glucose-6-Phosphate Isomerase (EC 5.1.3.15, 5.3.1.9), encoded by gvh:HMPREF9231_0314.
- beta-D-Glucose 6-phosphate <=> D-fructose-6-phosphate in the cytosol. Glucose-6-Phosphate Isomerase (EC 5.3.1.9), encoded by gvh:HMPREF9231_0314.
- H2O + Glucose-1-phosphate => Phosphate + ALPHA-D-GLUCOSE in the cytosol. Alpha-D-Glucose-1-Phosphate Phosphohydrolase (EC 3.1.3.10), encoded by gvh:HMPREF9231_1023.
- ATP + ALPHA-D-GLUCOSE <=> 6-O-phosphonato-alpha-D-glucopyranose + ADP + H+ in the cytosol. ATP:alpha-D-glucose 6-phosphotransferase (EC 2.7.1.1, 2.7.1.2), encoded by gvg:HMPREF0421_20897 or pmo:Pmob_0855 or gvg:HMPREF0421_20174.
- 6-O-phosphonato-alpha-D-glucopyranose <=> 6-O-phosphonato-beta-D-fructofuranose in the cytosol. RXN-6182 (EC 5.3.1.9), encoded by gvh:HMPREF9231_0314.
- 1,6-di-O-phosphonato-beta-D-fructofuranose <=> Glycerone-phosphate + Glyceraldehyde3-phosphate in the cytosol. 1,6-Diphosphofructose aldolase (EC 4.1.2.13), encoded by gvg:HMPREF0421_20056.
- Glyceraldehyde3-phosphate <=> Glycerone-phosphate in the cytosol. Triosephosphate Isomerase (EC 5.3.1.1), encoded by gvg:HMPREF0421_20768.
- NAD + Phosphate + Glyceraldehyde3-phosphate <=> NADH + H+ + 1,3-Bisphospho-D-glycerate in the cytosol. 3-phosphoglyceraldehyde dehydrogenase (EC 1.2.1.12, 1.2.1.59), encoded by gvg:HMPREF0421_21168.
- ATP + 3-Phosphoglycerate <=> 1,3-Bisphospho-D-glycerate + ADP in the cytosol. 3-PGK (EC 2.7.2.3), encoded by dsd:GD606_04755 or gvg:HMPREF0421_20767.
- Glucose-1-phosphate <=> D-glucose-6-phosphate in the cytosol. Phosphoglucomutase (EC 5.4.2.2, 5.4.2.5), encoded by gva:HMPREF0424_0298 or stur:STURON_00823.
- Ethanol + NAD <=> NADH + H+ + Acetaldehyde in the cytosol. ALCOHOL-DEHYDROG-RXN (EC 1.1.1.1, 1.1.1.71), encoded by gvh:HMPREF9231_0240 or gvg:HMPREF0421_20841.

Genes: gvg:HMPREF0421_20527, gva:HMPREF0424_0663, gvg:HMPREF0421_20538, lpar:FAM21731_00345, mib:UY43_C0001G0586, bths:CNY62_11350, bcho:BcFMB_06125, gvg:HMPREF0421_20897, pmo:Pmob_0855, gvg:HMPREF0421_20174, gvh:HMPREF9231_1023, gvg:HMPREF0421_20056, gvg:HMPREF0421_20768, gva:HMPREF0424_0298, stur:STURON_00823, gvh:HMPREF9231_0314, gvh:HMPREF9231_0240, gvg:HMPREF0421_20841, gvh:HMPREF9231_0596, dsd:GD606_04755, gvg:HMPREF0421_20767, gvh:HMPREF9231_0674, gvg:HMPREF0421_21168, gvg:HMPREF0421_20718

Subsystem: Glycolysis / Gluconeogenesis